One subsystem of Lactobacillus delbrueckii subsp. bulgaricus 2038 (Tjmoutinho/Lactobacillus), a genome-scale metabolic model of Lactobacillus delbrueckii subsp. bulgaricus 2038: 7 reactions and 4 genes.
The model file names no subsystems; reactions are grouped by the subsystem or pathway that their identifiers have in BiGG, VMH, KEGG or MetaCyc, so a group may be only a fragment of its pathway.

- D-Ribulose5-phosphate -> Formate + H+ + 3-4-dihydroxy-2-butanone4-phosphate in the cytosol. D-ribulose 5-phosphate formate-lyase (L-3,4-dihydroxybutan-2-one 4-phosphate-forming) (EC 4.1.99.12), encoded by 353496_._3_._peg_._1904 and 353496_._3_._peg_._1904.
- 4--1-D-Ribitylamino-5-aminouracil + 3-4-dihydroxy-2-butanone4-phosphate <-> 2 H2O + Phosphate + H+ + 6-7-Dimethyl-8--1-D-ribityllumazine in the cytosol. 5-amino-6-(D-ribitylamino)uracil butanedionetransferase (EC 2.5.1.78), encoded by 353496_._3_._peg_._1903.
- 3 H2O + GTP -> PPi + Formate + 3 H+ + 2,5-Diamino-6-(5'-phosphoribosylamino)-4-pyrimidineone in the cytosol. GTP 7,8-8,9-dihydrolase (diphosphate-forming) (EC 3.5.4.25), encoded by 353496_._3_._peg_._1904.
- H2O + H+ + 2,5-Diamino-6-(5'-phosphoribosylamino)-4-pyrimidineone -> NH3 + 5-Amino-6--5-phosphoribosylaminouracil in the cytosol. 2,5-Diamino-6-hydroxy-4-(5-phosphoribosylamino)-pyrimidine 2-aminohydrolase (EC 3.5.4.26), encoded by 353496_._3_._peg_._1906 and 353496_._3_._peg_._1906.
- NADP + 5-Amino-6--5-phosphoribitylaminouracil <-> NADPH + H+ + 5-Amino-6--5-phosphoribosylaminouracil in the cytosol. 5-amino-6-(5-phosphoribitylamino)uracil:NADP+ 1'-oxidoreductase (EC 1.1.1.193), encoded by 353496_._3_._peg_._1906 or 353496_._3_._peg_._1906.
- ATP + Riboflavin <-> ADP + FMN + H+ in the cytosol. ATP:riboflavin 5'-phosphotransferase (EC 2.7.1.26), encoded by 353496_._3_._peg_._1240 and 353496_._3_._peg_._1240.
- ATP + FMN -> PPi + FAD in the cytosol. ATP:FMN adenylyltransferase (EC 2.7.7.2), encoded by 353496_._3_._peg_._1240 and 353496_._3_._peg_._1240.

Subsystem: Riboflavin metabolism